AGORA2 Klebsiella pneumoniae UHKPC26: Peptide metabolism
Organism: Klebsiella pneumoniae UHKPC26
18 reactions and 9 genes.
Reactions are grouped by the subsystem they have in other AGORA2 strains.

reaction | equation | compartment | EC | gene rule | PMID
ALAASP1c: Hydrolysis of L-alanyl-L-aspartate | L-alanyl-L-aspartate + H2O <=> L-alanine + L-aspartate | cytoplasm | 3.4.11.23 | HK34_RS11580 or HK34_RS00415 or WP_002904806.1 or HK34_RS18230 or HK34_RS24700 or HK34_RS11920 or HK34_RS02930 or WP_002913953.1 or HK34_RS00610 or HK34_RS02930 | -
ALAGLN1c: Hydrolysis of L-alanyl-L-glutamine | L-alanyl-L-glutamine + H2O <=> L-alanine + L-glutamine | cytoplasm | 3.4.11.23 | WP_002904806.1 or HK34_RS00415 or HK34_RS11580 or HK34_RS18230 or HK34_RS24700 or HK34_RS11920 or HK34_RS02930 or WP_002913953.1 or HK34_RS00610 or HK34_RS02930 | -
ALAGLU1c: Hydrolysis of L-alanyl-L-glutamate | L-alanyl-L-glutamate + H2O <=> L-alanine + L-glutamate | cytoplasm | 3.4.11.23 | WP_002904806.1 or HK34_RS00415 or HK34_RS11580 or HK34_RS18230 or HK34_RS24700 or HK34_RS11920 or HK34_RS02930 or HK34_RS00610 or WP_002913953.1 or HK34_RS02930 | -
ALAGLY1c: Hydrolysis of L-alanylglycine | L-alanylglycine + H2O <=> L-alanine + Glycine | cytoplasm | 3.4.11.23 | HK34_RS11580 or WP_002904806.1 or HK34_RS00415 or HK34_RS18230 or HK34_RS24700 or HK34_RS11920 or HK34_RS02930 or HK34_RS00610 or WP_002913953.1 or HK34_RS02930 | -
ALAHIS1c: Hydrolysis of L-alanyl-L-histidine | L-alanyl-L-histidine + H2O <=> L-alanine + L-histidine | cytoplasm | 3.4.11.23 | WP_002904806.1 or HK34_RS00415 or HK34_RS11580 or HK34_RS18230 or HK34_RS24700 or HK34_RS11920 or HK34_RS02930 or WP_002913953.1 or HK34_RS00610 or HK34_RS02930 | -
ALALEU1c: Hydrolysis of L-alanyl-L-leucine | L-alanyl-L-leucine + H2O <=> L-alanine + L-leucine | cytoplasm | 3.4.11.23 | HK34_RS00415 or WP_002904806.1 or HK34_RS11580 or HK34_RS18230 or HK34_RS24700 or HK34_RS11920 or HK34_RS02930 or WP_002913953.1 or HK34_RS00610 or HK34_RS02930 | -
ALATHR1c: Hydrolysis of L-alanyl-L-threonine | L-alanyl-L-threonine + H2O <=> L-alanine + L-threonine | cytoplasm | 3.4.11.23 | HK34_RS00415 or WP_002904806.1 or HK34_RS11580 or HK34_RS18230 or HK34_RS24700 or HK34_RS11920 or HK34_RS02930 or WP_002913953.1 or HK34_RS00610 or HK34_RS02930 | -
METALA1c: Hydrolysis of L-methionyl-L-alanine | H2O + L-methionyl-L-alanine <=> L-alanine + L-methionine | cytoplasm | 3.4.11.23 | HK34_RS11580 or WP_002904806.1 or HK34_RS00415 or HK34_RS18230 or HK34_RS24700 or HK34_RS11920 or HK34_RS02930 or HK34_RS00610 or WP_002913953.1 or HK34_RS02930 | -
GLYMET1c: Hydrolysis of Glycyl-L-methionine | Glycyl-L-methionine + H2O <=> Glycine + L-methionine | cytoplasm | 3.4.11.23 | HK34_RS11580 or HK34_RS00415 or WP_002904806.1 or HK34_RS18230 or HK34_RS24700 or HK34_RS11920 or HK34_RS02930 or WP_002913953.1 or HK34_RS00610 or HK34_RS02930 | -
GLYASN1c: Hydrolysis of Glycyl-L-asparagine | Glycyl-L-asparagine + H2O <=> L-asparagine + Glycine | cytoplasm | 3.4.11.23 | HK34_RS11580 or WP_002904806.1 or HK34_RS00415 or HK34_RS18230 or HK34_RS24700 or HK34_RS11920 or HK34_RS02930 or HK34_RS00610 or WP_002913953.1 or HK34_RS02930 | -
GLYASP1c: Hydrolysis of Glycyl-L-aspartate | Glycyl-L-aspartate + H2O <=> L-aspartate + Glycine | cytoplasm | 3.4.11.23 | WP_002904806.1 or HK34_RS00415 or HK34_RS11580 or HK34_RS18230 or HK34_RS24700 or HK34_RS11920 or HK34_RS02930 or HK34_RS00610 or WP_002913953.1 or HK34_RS02930 | -
GLYGLN1c: Hydrolysis of Glycyl-L-glutamine | Glycyl-L-glutamine + H2O <=> L-glutamine + Glycine | cytoplasm | 3.4.11.23 | HK34_RS11580 or WP_002904806.1 or HK34_RS00415 or HK34_RS18230 or HK34_RS24700 or HK34_RS11920 or HK34_RS02930 or HK34_RS00610 or WP_002913953.1 or HK34_RS02930 | -
GLYGLU1c: Hydrolysis of Glycyl-L-glutamate | Glycyl-L-glutamate + H2O <=> L-glutamate + Glycine | cytoplasm | 3.4.11.23 | HK34_RS11580 or WP_002904806.1 or HK34_RS00415 or HK34_RS18230 or HK34_RS24700 or HK34_RS11920 or HK34_RS02930 or WP_002913953.1 or HK34_RS00610 or HK34_RS02930 | -
GLYLEUHYDROc: Hydrolysis of Glycylleucine | Glycylleucine + H2O <=> Glycine + L-leucine | cytoplasm | 3.4.11.2 | HK34_RS11580 or WP_002904806.1 or HK34_RS00415 or HK34_RS18230 or HK34_RS24700 or HK34_RS11920 or HK34_RS02930 or HK34_RS00610 or WP_002913953.1 or HK34_RS02930 | -
GLYPHEHYc: Hydrolysis of Glycylphenylalanine | Glycylphenylalanine + H2O <=> Glycine + L-phenylalanine | cytoplasm | 3.4.11.2 | HK34_RS00415 or WP_002904806.1 or HK34_RS11580 or HK34_RS18230 or HK34_RS24700 or HK34_RS11920 or HK34_RS02930 or HK34_RS00610 or WP_002913953.1 or HK34_RS02930 | -
GLYPROPRO1c: Hydrolysis of Prolylglycine | Glycylproline + H2O <=> Glycine + L-proline | cytoplasm | 3.4.13.18 | WP_002904806.1 or HK34_RS00415 or HK34_RS11580 or HK34_RS18230 or HK34_RS24700 or HK34_RS11920 or HK34_RS02930 or HK34_RS00610 or WP_002913953.1 or HK34_RS02930 | -
GLYTYR1c: Hydrolysis of Glycyl-L-tyrosine | Glycyl-L-tyrosine + H2O <=> Glycine + L-tyrosine | cytoplasm | 3.4.11.23 | HK34_RS00415 or WP_002904806.1 or HK34_RS11580 or HK34_RS18230 or HK34_RS24700 or HK34_RS11920 or HK34_RS02930 or HK34_RS00610 or WP_002913953.1 or HK34_RS02930 | -
AMPTASEGC: Gly-Cys aminopeptidase | Gly-Cys + H2O => L-cysteine + Glycine | cytoplasm | - | HK34_RS11580 or HK34_RS00415 or WP_002904806.1 or HK34_RS18230 or HK34_RS24700 or HK34_RS11920 or HK34_RS02930 or WP_002913953.1 or HK34_RS00610 or HK34_RS02930 | -

Genes: HK34_RS11580, HK34_RS00415, WP_002904806.1, HK34_RS18230, HK34_RS24700, HK34_RS11920, HK34_RS02930, WP_002913953.1, HK34_RS00610